GFM_TBhypometabat680_SEED_model (celawson87/reverseEcology), a genome-scale metabolic model of an organism or community that the file does not name: subsystems with one or two reactions
The model file names no subsystems; reactions are grouped by the subsystem or pathway that their identifiers have in BiGG, VMH, KEGG or MetaCyc, so a group may be only a fragment of its pathway.

1. Butanoyl-CoA:(acceptor) 2,3-oxidoreductase, EC 1.3.99.2
   H+ + Crotonyl-CoA + NADH -> NAD + Butyryl-CoA  (cytosol_0)
   Genes: kb|g.234918.CDS.1176
2. 6-Amino-2-oxohexanoate cyclation
   2-Oxo-6-aminocaproate -> delta1-Piperideine-2-carboxylate + H+ + H2O  (cytosol_0)
   Genes: unknown gene
Subsystem: Lysine degradation

1. L-Phenylalanine carboxy-lyase, EC 4.1.1.53
   H+ + L-Phenylalanine -> Phenethylamine + CO2  (cytosol_0)
   Genes: kb|g.234918.CDS.523
2. L-Phenylalanine:2-oxoglutarate aminotransferase, EC 2.6.1.58
   L-Phenylalanine + 2-Oxoglutarate <-> Phenylpyruvate + L-Glutamate  (cytosol_0)
   Genes: kb|g.234918.CDS.1046 and unknown gene
Subsystem: Phenylalanine metabolism

1. 1D-myo-Inositol 3-phosphate phosphahydrolase, EC 3.1.3.25
   Inositol 3-phosphate + H2O -> L-Inositol + H+ + Phosphate  (cytosol_0)
   Genes: kb|g.234918.CDS.402
2. ATP:D-glucose 6-phosphotransferase, EC 2.7.1.1
   D-Glucose + ATP <-> D-glucose-6-phosphate + ADP  (cytosol_0)
   Genes: kb|g.234918.CDS.1242
Subsystem: Streptomycin biosynthesis

1. 1-Deoxy-D-xylulose-5-phosphate pyruvate-lyase (carboxylating), EC 2.2.1.7
   Glyceraldehyde3-phosphate + H+ + Pyruvate -> 1-deoxy-D-xylulose5-phosphate + CO2  (cytosol_0)
   Genes: kb|g.234918.CDS.1252
2. ATP:thiamin-phosphate phosphotransferase, EC 2.7.4.16
   Thiamine phosphate + ATP <-> ADP + TPP  (cytosol_0)
   Genes: kb|g.234918.CDS.261
Subsystem: Thiamine metabolism

1. D-Glucose-6-phosphate:NADP+ 1-oxoreductase, EC 1.1.1.49
   NADP + D-glucose-6-phosphate <-> H+ + 6-phospho-D-glucono-1-5-lactone + NADPH  (cytosol_0)
   Genes: kb|g.234918.CDS.363
Subsystem: pentose phosphate pathway (oxidative branch) I

1. ATP:D-fructose-6-phosphate 1-phosphotransferase, EC 2.7.1.11
   ATP + D-fructose-6-phosphate <-> ADP + D-fructose-1,6-bisphosphate  (cytosol_0)
   Genes: kb|g.234918.CDS.427
2. D-Fructose-1,6-bisphosphate D-glyceraldehyde-3-phosphate-lyase, EC 4.1.2.13
   D-fructose-1,6-bisphosphate <-> Glyceraldehyde3-phosphate + Glycerone-phosphate  (cytosol_0)
   Genes: kb|g.234918.CDS.204 or kb|g.234918.CDS.964
Subsystem: Methane metabolism

1. GTP 7,8-8,9-dihydrolase, EC 3.5.4.16
   H2O + GTP -> H+ + 7,8-Dihydroneopterin 3'-triphosphate + Formate  (cytosol_0)
   Genes: kb|g.234918.CDS.1118
Subsystem: superpathway of chorismate metabolism

1. L-Alanine racemase, EC 5.1.1.1
   L-Alanine <-> D-Alanine  (cytosol_0)
   Genes: kb|g.234918.CDS.833
2. D-AlanineD-Alanine ligase (ADP-forming), EC 6.3.2.4
   ATP + 2 D-Alanine -> H+ + Phosphate + Ala-Ala + ADP  (cytosol_0)
   Genes: kb|g.234918.CDS.268
Subsystem: D-Alanine metabolism

1. myo-Inositol 4-phosphate phosphahydrolase, EC 3.1.3.25
   H2O + Inositol 4-phosphate -> L-Inositol + H+ + Phosphate  (cytosol_0)
   Genes: kb|g.234918.CDS.402
2. myo-Inositol 1-phosphate phosphahydrolase, EC 3.1.3.25
   Inositol 1-phosphate + H2O -> L-Inositol + H+ + Phosphate  (cytosol_0)
   Genes: kb|g.234918.CDS.402
Subsystem: Inositol phosphate metabolism

1. ATP:riboflavin 5'-phosphotransferase, EC 2.7.1.26
   ATP + Riboflavin <-> FMN + ADP  (cytosol_0)
   Genes: kb|g.234918.CDS.830 and kb|g.234918.CDS.830
2. ATP:FMN adenylyltransferase, EC 2.7.7.2
   ATP + FMN -> FAD + PPi  (cytosol_0)
   Genes: kb|g.234918.CDS.830 and kb|g.234918.CDS.830
Subsystem: Riboflavin metabolism

1. (R)-Pantoate:beta-alanine ligase (AMP-forming), EC 6.3.2.1
   beta-Alanine + ATP + Pantoate -> AMP + PAN + PPi  (cytosol_0)
   Genes: kb|g.234918.CDS.1114
2. 3-Oxopropanoate:NAD+ oxidoreductase (decarboxylating,, EC 1.2.1.18
   NAD + CoA + 3-Oxopropanoate <-> CO2 + NADH + Acetyl-CoA  (cytosol_0)
   Genes: kb|g.234918.CDS.1158
Subsystem: beta-Alanine metabolism

1. Formate:NAD+ oxidoreductase, EC 1.2.1.2
   NAD + Formate -> CO2 + NADH  (cytosol_0)
   Genes: kb|g.234918.CDS.725
2. hydrogen-peroxide:hydrogen-peroxide oxidoreductase, EC 1.11.1.6
   2 H2O2 -> 2 H2O + O2  (cytosol_0)
   Genes: kb|g.234918.CDS.170 or kb|g.234918.CDS.954
Subsystem: Glyoxylate and dicarboxylate metabolism

1. membrane alanyl aminopeptidase, EC 3.4.13.3
   H2O + Cys-Gly <-> L-Cysteine + Glycine  (cytosol_0)
   Genes: kb|g.234918.CDS.589 or kb|g.234918.CDS.865 or (kb|g.234918.CDS.53 or kb|g.234918.CDS.634)
Subsystem: Glutathione metabolism

1. D-Fructose 6-phosphate:D-glyceraldehyde-3-phosphate glycolaldehyde, EC 2.2.1.1
   Glyceraldehyde3-phosphate + D-fructose-6-phosphate <-> D-Erythrose4-phosphate + D-Xylulose5-phosphate  (cytosol_0)
   Genes: kb|g.234918.CDS.132 or kb|g.234918.CDS.956
2. Sedoheptulose 1,7-bisphosphate D-glyceraldehyde-3-phosphate-lyase, EC 4.1.2.13
   Sedoheptulose 1,7-bisphosphate <-> D-Erythrose4-phosphate + Glycerone-phosphate  (cytosol_0)
   Genes: kb|g.234918.CDS.204 or kb|g.234918.CDS.964
Subsystem: Carbon fixation in photosynthetic organisms

1. L-Tyrosine carboxy-lyase, EC 4.1.1.28
   H+ + L-Tyrosine -> Tyramine + CO2  (cytosol_0)
   Genes: kb|g.234918.CDS.523
Subsystem: Tyrosine metabolism

1. ATP synthase (four protons for one ATP), EC 3.6.3.14
   4 H+ [extracellular_0] + Phosphate [cytosol_0] + ADP [cytosol_0] <-> ATP [cytosol_0] + 3 H+ [cytosol_0] + H2O [cytosol_0]
   Genes: unknown genes and kb|g.234918.CDS.880 and unknown gene and kb|g.234918.CDS.315 and unknown genes
Subsystem: ATP biosynthesis

1. ATP:Sedoheptulose 7-phosphate 1-phosphotransferase, EC 2.7.1.11
   Sedoheptulose7-phosphate + ATP <-> ADP + Sedoheptulose 1,7-bisphosphate  (cytosol_0)
   Genes: kb|g.234918.CDS.427
Subsystem: sedoheptulose bisphosphate bypass

1. L-Tryptophan decarboxy-lyase, EC 4.1.1.28
   L-Tryptophan + H+ -> Tryptamine + CO2  (cytosol_0)
   Genes: kb|g.234918.CDS.523
2. L-Tryotophan indole-lyase (deaminating), EC 4.1.99.1
   L-Tryptophan + H2O -> indol + Pyruvate + NH3  (cytosol_0)
   Genes: kb|g.234918.CDS.1200
Subsystem: Tryptophan metabolism

1. NADH dehydrogenase (ubiquinone-8 ), EC 1.6.5.3
   H+ + Ubiquinone-8 + NADH -> Ubiquinol-8 + NAD  (cytosol_0)
   Genes: kb|g.234918.CDS.468 or kb|g.234918.CDS.469 or kb|g.234918.CDS.12
2. succinate dehydrogenase (irreversible), EC 1.3.99.1
   Succinate + Ubiquinone-8 <-> Ubiquinol-8 + Fumarate  (cytosol_0)
   Genes: (kb|g.234918.CDS.1011 and kb|g.234918.CDS.1012) or kb|g.234918.CDS.1012
Subsystem: aerobic respiration I (cytochrome c)

1. L-Glutamate:tRNA(Glu) ligase (AMP-forming), EC 6.1.1.24
   H+ + ATP + tRNA-Glu + L-Glutamate -> AMP + L-Glutamyl-tRNA-Glu + PPi  (cytosol_0)
   Genes: kb|g.234918.CDS.137
2. Coproporphyrinogen:oxygen oxidoreductase(decarboxylating), EC 1.3.3.3
   2 H+ + CoproporphyrinogenIII + O2 <-> 2 H2O + 2 CO2 + ProtoporphyrinogenIX  (cytosol_0)
   Genes: kb|g.234918.CDS.493
Subsystem: Porphyrin and chlorophyll metabolism

1. dihydoorotic acid dehydrogenase (quinone8), EC 1.3.3.1
   Ubiquinone-8 + S-Dihydroorotate -> Ubiquinol-8 + Orotate  (cytosol_0)
   Genes: kb|g.234918.CDS.887 and kb|g.234918.CDS.886
Subsystem: superpathway of histidine, purine, and pyrimidine biosynthesis

1. ATP:alpha-D-glucose-1-phosphate adenyltransferase, EC 2.7.7.27
   ATP + Glucose-1-phosphate <-> ADPglucose + PPi  (cytosol_0)
   Genes: kb|g.234918.CDS.746 and unknown gene
2. alpha-D-Glucoside glucohydrolase, EC 3.2.1.20
   Maltose + H2O -> 2 D-Glucose  (cytosol_0)
   Genes: (kb|g.234918.CDS.602 or kb|g.234918.CDS.870) or kb|g.234918.CDS.857
Subsystem: Starch and sucrose metabolism

1. UDP-N-acetylglucosamine:undecaprenylphosphate N-acetylglucosamine -1-phosphate transferase, EC 2.7.8.33
   UDP-N-acetylglucosamine + Undecaprenylphosphate <-> UMP + Undecaprenyl diphospho N-acetyl-glucosamine  (cytosol_0)
   Genes: kb|g.234918.CDS.323 or kb|g.234918.CDS.229
Subsystem: enterobacterial common antigen biosynthesis

1. Farnesyl diphosphate:Isopentenyl diphosphate farnesyl transferase, EC 2.5.1.-
   Isopentenyldiphosphate + Farnesyldiphosphate -> PPi + trans,trans,cis-Geranylgeranyl diphosphate  (cytosol_0)
   Genes: kb|g.234918.CDS.820 or kb|g.234918.CDS.978
Subsystem: rubber biosynthesis

1. Succinate:(acceptor) oxidoreductase, EC 1.3.99.1
   FADH2 + Fumarate -> Succinate + FAD  (cytosol_0)
   Genes: kb|g.234918.CDS.1011 and unknown gene and kb|g.234918.CDS.1012
Subsystem: Carbon fixation pathways in prokaryotes

1. Pyrophosphate phosphohydrolase, EC 3.6.1.1
   H2O + PPi -> 2 H+ + 2 Phosphate  (cytosol_0)
   Genes: kb|g.234918.CDS.879
Subsystem: (aminomethyl)phosphonate degradation

1. carbamate hydro-lyase, EC 4.2.1.104
   2 H+ + Carbamate <-> NH3 + CO2  (cytosol_0)
   Genes: unknown gene
Subsystem: Nitrogen metabolism

1. L-2-amino-3-oxobutanoate decarboxylation (spontaneous)
   L-2-Amino-acetoacetate + H+ -> Aminoacetone + CO2  (cytosol_0)
   Genes: unknown gene
Subsystem: aminopropanol phosphate biosynthesis II

1. 2-Aminoadipate 6-semialdehyde, EC 1.4.1.18
   2-Aminoadipate 6-semialdehyde -> delta1-Piperideine-6-L-carboxylate + H+ + H2O  (cytosol_0)
   Genes: unknown gene
Subsystem: Tropane, piperidine and pyridine alkaloid biosynthesis